Cardiolipin Biosynthesis CL(i-13:0/14:0/15:0/19:0) (PW316093)

Organism: Mus musculus
Category: Metabolic
Propagated by homology from PW233039

Summary
Cardiolipin (CL) is an important component of the inner mitochondrial membrane where it constitutes about 20% of the total lipid composition. It is essential for the optimal function of numerous enzymes that are involved in mitochondrial energy metabolism (Wikipedia). Cardiolipin biosynthesis occurs mainly in the mitochondria, but there also exists an alternative synthesis route for CDP-diacylglycerol that takes place in the endoplasmic reticulum. This second route may supplement this pathway. All membrane-localized enzymes are coloured dark green in the image. First, dihydroxyacetone phosphate (or glycerone phosphate) from glycolysis is used by the cytosolic enzyme glycerol-3-phosphate dehydrogenase [NAD(+)] to synthesize sn-glycerol 3-phosphate. Second, the mitochondrial outer membrane enzyme glycerol-3-phosphate acyltransferase esterifies an acyl-group to the sn-1 position of sn-glycerol 3-phosphate to form 1-acyl-sn-glycerol 3-phosphate (lysophosphatidic acid or LPA). Third, the enzyme 1-acyl-sn-glycerol-3-phosphate acyltransferase converts LPA into phosphatidic acid (PA or 1,2-diacyl-sn-glycerol 3-phosphate) by esterifying an acyl-group to the sn-2 position of the glycerol backbone. PA is then transferred to the inner mitochondrial membrane to continue cardiolipin synthesis. Fourth, magnesium-dependent phosphatidate cytidylyltransferase catalyzes the conversion of PA into CDP-diacylglycerol. Fifth, CDP-diacylglycerol--glycerol-3-phosphate 3-phosphatidyltransferase synthesizes phosphatidylglycerophosphate (PGP). Sixth, phosphatidylglycerophosphatase and protein-tyrosine phosphatase dephosphorylates PGP to form phosphatidylglycerol (PG). Last, cardiolipin synthase catalyzes the synthesis of cardiolipin by transferring a phosphatidyl group from a second CDP-diacylglycerol to PG. It requires a divalent metal cation cofactor.

Reactions among these elements
1. Dihydroxyacetone phosphate + NADH => Glycerol 3-phosphate + NAD; catalyst: Glycerol-3-phosphate dehydrogenase [NAD(+)], cytoplasmic (Gpd1)
2. Isotridecanoyl-CoA + Glycerol 3-phosphate => Coenzyme A + LysoPA(i-13:0/0:0); catalyst: Glycerol-3-phosphate acyltransferase

Proteins
Glycerol-3-phosphate dehydrogenase [NAD(+)], cytoplasmic (Gpd1, P13707); Glycerol-3-phosphate dehydrogenase [NAD(+)], cytoplasmic (Gpd1, Q5DTS5); 1-Acyl-sn-glycerol-3-phosphate acyltransferase epsilon (Agpat5, Q9D1E8); 1-acyl-sn-glycerol-3-phosphate acyltransferase epsilon (Agpat5, Q8CGN6); Phosphatidate cytidylyltransferase 2 (Cds2, Q99L43); Phosphatidate cytidylyltransferase 2 (Cds2, Q6NSU1); CDP-diacylglycerol--glycerol-3-phosphate 3-phosphatidyltransferase, mitochondrial (Pgs1, Q8BHF7); CDP-diacylglycerol--glycerol-3-phosphate 3-phosphatidyltransferase, mitochondrial (Pgs1, Q8R4R7); Phosphatidylglycerophosphatase and protein-tyrosine phosphatase 1 (Ptpmt1, Q66GT5); Phosphatidylglycerophosphatase and protein-tyrosine phosphatase 1 (Ptpmt1, Q9D622); Glycerol-3-phosphate acyltransferase; Cardiolipin synthase

Genes in the diagram
Gpam, Crls1

Metabolites
Coenzyme A; Cytidine monophosphate; Cytidine triphosphate; Dihydroxyacetone phosphate; Glycerol 3-phosphate; Hydrogen Ion; Isotridecanoyl-CoA; LysoPA(i-13:0/0:0); NAD; NADH; PG(16:0/16:0); Phosphate; Pyrophosphate; Tetradecanoyl-CoA ; Water